Prevotella_sp._TF2-5_[PrespTF25_FD]-draft (thh32/MiMiC2): sucrose biosynthesis II
Organism: Prevotella sp.
8 reactions and 2 genes.

1. D-Ribose 1,5-phosphomutase, EC 5.4.2.2, 2.7.5.1
   Ribose 1-phosphate <-> ribose-5-phosphate  (cytosol)
   Genes: scaffold00006_104575_103238

2. alpha-D-Hexose 1-phosphate 1,6-phosphomutase, EC 5.4.2.2, 2.7.5.1
   alpha-D-Hexose 1-phosphate <-> alpha-D-Hexose 6-phosphate  (cytosol)
   Genes: scaffold00006_104575_103238

3. 1,4-alpha-D-Glucan:orthophosphate alpha-D-glucosyltransferase, EC 2.4.1.1
   Phosphate + Starch -> Glucose-1-phosphate + Amylose  (cytosol)
   Genes: scaffold00006_191894_189396

4. alpha-D-Glucose 1-phosphate 1,6-phosphomutase, EC 5.4.2.2, 2.7.5.1
   Glucose-1-phosphate <-> D-glucose-6-phosphate  (cytosol)
   Genes: scaffold00006_104575_103238

5. glycogen phosphorylase, EC 2.4.1.1
   Phosphate + branching glycogen <-> Glucose-1-phosphate + glycogen(n-1)branch  (cytosol)
   Genes: scaffold00006_191894_189396

6. alpha-D-glucose 1,6-phosphomutase, EC 5.4.2.2, 2.7.5.1
   Glucose-1-phosphate <-> beta-D-Glucose 6-phosphate  (cytosol)
   Genes: scaffold00006_104575_103238

7. D-Ribose 1,5-phosphomutase, EC 5.4.2.2, 2.7.5.1
   Ribose 1-phosphate <-> alpha-D-Ribose 5-phosphate  (cytosol)
   Genes: scaffold00006_104575_103238

8. R06185, EC 2.4.1.1
   Phosphate + Dextrin -> Glucose-1-phosphate + Amylose  (cytosol)
   Genes: scaffold00006_191894_189396

Genes: scaffold00006_104575_103238, scaffold00006_191894_189396